Nucleotide interconversion in Clostridioides difficile CD196
Subsystem of Clostridium difficile CD196 (MrKort/sbml-glpk_converter), a genome-scale metabolic model of Clostridioides difficile CD196. It holds 62 reactions and 31 genes.

1. 2,3-Cyclic UMP 3-nucleotidohydrolase (23PDE2), EC 3.1.4.16
   Water + 2',3'-cyclic UMP(1-) => proton + 3'-UMP(2-)  (cytosol)
   Genes: 645462.11.peg.217 or 645462.11.peg.676 or 645462.11.peg.675

2. 2,3-Cyclic CMP 3-nucleotidohydrolase (23PDE4), EC 3.1.4.16
   Water + 2,3-Cyclic CMP => proton + 3-cmp  (cytosol)
   Genes: 645462.11.peg.217 or 645462.11.peg.676 or 645462.11.peg.675

3. 2,3-Cyclic AMP 3-nucleotidohydrolase (23PDE7), EC 3.1.4.16
   Water + 2,3-Cyclic AMP => proton + 3'-AMP(2-)  (cytosol)
   Genes: 645462.11.peg.217 or 645462.11.peg.676 or 645462.11.peg.675

4. 2,3-Cyclic GMP 3-nucleotidohydrolase (23PDE9), EC 3.1.4.16
   Water + 2,3-Cyclic GMP => proton + 3-GMP  (cytosol)
   Genes: 645462.11.peg.217 or 645462.11.peg.676 or 645462.11.peg.675

5. adenylate kinase (ADK1), EC 2.7.4.3
   ATP + AMP <=> 2 ADP  (cytosol)
   Genes: 645462.11.peg.103

6. adenylate kinase (Inorganic triphosphate) (ADK2), EC 2.7.4.3
   AMP + triphosphate(5-) <=> Diphosphate + ADP  (cytosol)
   Genes: 645462.11.peg.103

7. adentylate kinase (GTP) (ADK3), EC 2.7.4.3
   AMP + GTP <=> ADP + GDP  (cytosol)
   Genes: 645462.11.peg.103

8. ADPribose diphosphatase (ADPRDP), EC 3.6.1.13
   Water + ADPribose => 2 proton + AMP + alpha-D-Ribose 5-phosphate  (cytosol)
   Genes: 645462.11.peg.1131 or 645462.11.peg.1792

9. adenylosuccinate synthase (ADSS), EC 6.3.4.4
   GTP + L-aspartate(1-) + IMP => 2 proton + hydrogenphosphate + GDP + N6-(1,2-Dicarboxyethyl)-AMP  (cytosol)
   Genes: 645462.11.peg.3692

10. 3',5'-bisphosphate nucleotidase (BPNT), EC 3.1.3.7
   Water + adenosine 3',5'-bismonophosphate(4-) => hydrogenphosphate + AMP  (cytosol)

11. ATPcytidine 5-phosphotransferase (CYTDK1), EC 2.7.1.213, 2.7.1.48
   ATP + Cytidine => proton + ADP + CMP  (cytosol)
   Genes: 645462.11.peg.521

12. cytidine kinase (GTP) (CYTDK2), EC 2.7.1.48
   GTP + Cytidine => proton + GDP + CMP  (cytosol)
   Genes: 645462.11.peg.521

13. cytidylate kinase (CMP) (CYTK1), EC 2.7.4.14, 2.7.4.25
   ATP + CMP <=> ADP + CDP  (cytosol)
   Genes: 645462.11.peg.1846

14. adenylate kinase (CTP) (ADK5)
   AMP + CTP <=> ADP + CDP  (cytosol)
   Genes: 645462.11.peg.103

15. nucleoside-diphosphate kinase (ATP:CDP) (NDPK3), EC 3.6.1.6
   ATP + CDP <=> ADP + CTP  (cytosol)

16. ribonucleoside-triphosphate reductase (CTP) (RNTR3), EC 1.17.4.2
   CTP + Reduced thioredoxin => Water + dCTP + Oxidized thioredoxin  (cytosol)
   Genes: 645462.11.peg.122

17. adenylate kinase (dCTP) (ADK8)
   AMP + dCTP <=> ADP + dCDP  (cytosol)
   Genes: 645462.11.peg.103

18. cytidylate kinase (dCMP) (CYTK2), EC 2.7.4.14
   ATP + dCMP <=> ADP + dCDP  (cytosol)
   Genes: 645462.11.peg.1846

19. nucleoside-diphosphate kinase (ATP:dCDP) (NDPK7), EC 2.7.4.6
   ATP + dCDP <=> ADP + dCTP  (cytosol)

20. ribonucleoside-diphosphate reductase (CDP) (RNDR3), EC 1.7.14.1
   CDP + Reduced thioredoxin => Water + dCDP + Oxidized thioredoxin  (cytosol)
   Genes: 645462.11.peg.2947 and 645462.11.peg.2946

21. deoxyguanylate kinase (dGMP:ATP) (DGK1), EC 1.14.99.25
   ATP + dGMP <=> ADP + dGDP  (cytosol)
   Genes: 645462.11.peg.2583

22. adenylate kinase (dGTP) (ADK9)
   AMP + dGTP <=> ADP + dGDP  (cytosol)
   Genes: 645462.11.peg.103

23. Nucleoside-diphosphate kinase (ATP:dGDP) (NDPK5), EC 2.7.4.6
   ATP + dGDP <=> ADP + dGTP  (cytosol)

24. deoxyuridine phosphorylase (DURIPP), EC 2.4.2.1, 2.4.2.2, 2.4.2.3
   hydrogenphosphate + Deoxyuridine <=> uracil + 2-Deoxy-D-ribose 1-phosphate  (cytosol)
   Genes: 645462.11.peg.1135

25. IMP dehydrogenase (IMPD), EC 1.1.1.205
   Nicotinamide adenine dinucleotide + Water + IMP => proton + Nicotinamide adenine dinucleotide - reduced + Xanthosine 5'-phosphate  (cytosol)
   Genes: 645462.11.peg.2314

26. GMP synthase (GMPS2), EC 6.3.5.2
   Water + ATP + L-glutamine + Xanthosine 5'-phosphate => 2 proton + L-glutamate(1-) + AMP + Diphosphate + GMP  (cytosol)
   Genes: 645462.11.peg.215

27. guanylate kinase (GMP:ATP) (GK1), EC 2.7.4.8
   ATP + GMP <=> ADP + GDP  (cytosol)
   Genes: 645462.11.peg.2583

28. guanylate kinase (GMPdATP) (GK2), EC 2.7.4.8
   dATP + GMP <=> GDP + dADP  (cytosol)
   Genes: 645462.11.peg.2583

29. adenylate kinase (dATP) (ADK7)
   AMP + dATP <=> ADP + dADP  (cytosol)
   Genes: 645462.11.peg.103

30. Nucleoside-diphosphate kinase (ATP:dADP) (NDPK8), EC 2.7.4.6
   ATP + dADP <=> ADP + dATP  (cytosol)

31. ATP:AMP phosphotransferase Purine metabolism EC:2.7.4.11 (r0345)
   ATP + dAMP(2-) <=> ADP + dADP  (cytosol)
   Genes: 645462.11.peg.103

32. 5'-nucleotidase (GMP) (NTD9), EC 3.1.3.5
   Water + GMP => hydrogenphosphate + Guanosine  (cytosol)
   Genes: 645462.11.peg.2530

33. 5'-nucleotidase (XMP) (NTD10), EC 3.1.3.5
   Water + Xanthosine 5'-phosphate => hydrogenphosphate + xanthosine  (cytosol)
   Genes: 645462.11.peg.2530

34. purine-nucleoside phosphorylase (Xanthosine) (PUNP7), EC 3.4.2.1
   hydrogenphosphate + xanthosine <=> Xanthine + alpha-D-Ribose 1-phosphate  (cytosol)
   Genes: 645462.11.peg.1135

35. purine-nucleoside phosphorylase (Adenosine) (PUNP1), EC 3.4.2.1
   hydrogenphosphate + Adenosine <=> Adenine + alpha-D-Ribose 1-phosphate  (cytosol)
   Genes: 645462.11.peg.1135

36. adenine deaminase (ADD), EC 3.5.4.2
   proton + Water + Adenine => Ammonium + Hypoxanthine  (cytosol)
   Genes: 645462.11.peg.1850

37. hypoxanthine dehydrogenase (HXAND), EC 1.17.1.4
   Nicotinamide adenine dinucleotide + Water + Hypoxanthine => proton + Nicotinamide adenine dinucleotide - reduced + Xanthine  (cytosol)
   Genes: 645462.11.peg.2063 or 645462.11.peg.2057 or 645462.11.peg.2084 or 645462.11.peg.3179 or 645462.11.peg.2070 or 645462.11.peg.2083 or 645462.11.peg.2064 or 645462.11.peg.3179 or 645462.11.peg.2071

38. nucleoside-diphosphate kinase (ATP:GDP) (NDPK1), EC 3.4.13.3
   ATP + GDP <=> GTP + ADP  (cytosol)

39. nucleoside-diphosphate kinase (ATP:UDP) (NDPK2), EC 3.6.1.6
   ATP + UDP <=> ADP + UTP  (cytosol)

40. CTP synthase (NH3) (CTPS1), EC 6.3.4.2
   ATP + Ammonium + UTP => 2 proton + hydrogenphosphate + ADP + CTP  (cytosol)

41. UTPcytidine 5-phosphotransferase (CYTDK4), EC 2.7.1.48
   UTP + Cytidine => proton + UDP + CMP  (cytosol)
   Genes: 645462.11.peg.521

42. ribonucleoside-triphosphate reductase (UTP) (RNTR4), EC 1.17.4.2
   Reduced thioredoxin + UTP => Water + dUTP + Oxidized thioredoxin  (cytosol)
   Genes: 645462.11.peg.122

43. adenylate kinase (dUTP) (ADK11)
   AMP + dUTP <=> ADP + dUDP  (cytosol)
   Genes: 645462.11.peg.103

44. Nucleoside-diphosphate kinase (ATP:dUDP) (NDPK6), EC 2.7.4.6
   ATP + dUDP <=> ADP + dUTP  (cytosol)

45. ATP:dUMP phosphotransferase (URIDK3), EC 3.2.1.18
   ATP + dUMP <=> ADP + dUDP  (cytosol)
   Genes: 645462.11.peg.2128

46. Uridine triphosphate:AMP phosphotransferase (UTPATPT), EC 2.7.4.10
   AMP + UTP <=> ADP + UDP  (cytosol)
   Genes: 645462.11.peg.103

47. 5'-nucleotidase (dAMP) (NTD6), EC 3.1.3.5
   Water + dAMP(2-) => hydrogenphosphate + 2-deoxyadenosine  (cytosol)
   Genes: 645462.11.peg.2530

48. Deoxyadenosine deaminase (DADA), EC 3.5.4.4
   proton + Water + 2-deoxyadenosine => Ammonium + Deoxyinosine  (cytosol)
   Genes: 645462.11.peg.1769

49. 5'-nucleotidase (AMP) (NTD7), EC 3.1.3.5
   Water + AMP => hydrogenphosphate + Adenosine  (cytosol)
   Genes: 645462.11.peg.2530

50. 5'-nucleotidase (dGMP) (NTD8), EC 3.1.3.5
   Water + dGMP => hydrogenphosphate + Deoxyguanosine  (cytosol)
   Genes: 645462.11.peg.2530

51. ribonucleoside-diphosphate reductase (ADP) (RNDR1), EC 1.7.14.1
   ADP + Reduced thioredoxin => Water + dADP + Oxidized thioredoxin  (cytosol)
   Genes: 645462.11.peg.2947 and 645462.11.peg.2946

52. ribonucleoside-diphosphate reductase (GDP) (RNDR2), EC 1.7.14.1
   GDP + Reduced thioredoxin => Water + dGDP + Oxidized thioredoxin  (cytosol)
   Genes: 645462.11.peg.2947 and 645462.11.peg.2946

53. ribonucleoside-diphosphate reductase (UDP) (RNDR4), EC 1.7.14.1
   Reduced thioredoxin + UDP => Water + dUDP + Oxidized thioredoxin  (cytosol)
   Genes: 645462.11.peg.2947 and 645462.11.peg.2946

54. ribonucleoside-triphosphate reductase (ATP) (RNTR1), EC 1.17.4.2
   ATP + Reduced thioredoxin => Water + dATP + Oxidized thioredoxin  (cytosol)
   Genes: 645462.11.peg.122

55. ribonucleoside-triphosphate reductase (GTP) (RNTR2), EC 1.17.4.2
   GTP + Reduced thioredoxin => Water + dGTP + Oxidized thioredoxin  (cytosol)
   Genes: 645462.11.peg.122

56. thymidylate synthase (TMDS), EC 2.1.1.45
   dUMP + 5,10-Methylenetetrahydrofolate => 7,8-Dihydrofolate + dTMP  (cytosol)
   Genes: 645462.11.peg.58

57. dTMP kinase (DTMPK), EC 1.4.3.3
   ATP + dTMP => ADP + dTDP  (cytosol)
   Genes: 645462.11.peg.3554 or 645462.11.peg.1578

58. adenylate kinase (dTTP) (ADK10)
   AMP + dTTP <=> ADP + dTDP  (cytosol)
   Genes: 645462.11.peg.103

59. nucleoside-diphosphate kinase (ATP:dTDP) (NDPK4), EC 3.6.1.6
   ATP + dTDP <=> ADP + dTTP  (cytosol)

60. UMP kinase (UMPK), EC 2.7.4.14, 2.7.4.22, 2.7.4.4
   ATP + UMP <=> ADP + UDP  (cytosol)
   Genes: 645462.11.peg.2128

61. ITPcytidine 5-phosphotransferase (CYTDK3), EC 2.7.4.14
   Cytidine + ITP(3-) => proton + CMP + IDP(3-)  (cytosol)
   Genes: 645462.11.peg.1846

62. nucleoside-diphosphate kinase (ATP:IDP) (NDPK9), EC 2.7.4.6
   ATP + IDP(3-) <=> ADP + ITP(3-)  (cytosol)